Pyruvate metabolism in Ruminococcaceae bacterium UBA5891 (metagenomic species pangenome msp_0904)
Subsystem of Gut microbiome atlas model msp_0904, a genome-scale metabolic model of Ruminococcaceae bacterium UBA5891 (metagenomic species pangenome msp_0904). It holds 9 reactions.
The model file names no subsystems; reactions are grouped by the subsystem or pathway that their identifiers have in BiGG, VMH, KEGG or MetaCyc, so a group may be only a fragment of its pathway.

1. (S)-Malate:NADP+ oxidoreductase(oxaloacetate-decarboxylating), EC 1.1.1.38, 1.1.1.39, 1.1.1.40, 4.1.1.3
   NAD + L-Malate <-> NADH + CO2 + Pyruvate  (cytosol)

2. Acetyl-CoA:formate C-acetyltransferase, EC 2.3.1.54
   CoA + Pyruvate -> Acetyl-CoA + Formate  (cytosol)

3. (S)-Malate:NADP+ oxidoreductase(oxaloacetate-decarboxylating), EC 1.1.1.38, 1.1.1.39, 1.1.1.40, 4.1.1.3
   NADP + L-Malate <-> NADPH + CO2 + Pyruvate  (cytosol)

4. (R)-Lactate:NAD+ oxidoreductase, EC 1.1.1.28
   NADH + Pyruvate + H+ -> NAD + D-Lactate  (cytosol)

5. Oxaloacetate carboxy-lyase, EC 4.1.1.3
   Oxaloacetate + H+ -> CO2 + Pyruvate  (cytosol)

6. Acetyl adenylate:CoA ligase (AMP-forming), EC 6.2.1.1
   CoA + Acetyl adenylate -> AMP + Acetyl-CoA  (cytosol)

7. Acetate:CoA ligase (AMP-forming), EC 6.2.1.1
   PPi + Acetyl adenylate -> ATP + Acetate + H+  (cytosol)

8. S-(2-Hydroxyacyl)glutathione hydrolase, EC 3.1.2.6
   H2O + (R)-S-Lactoylglutathione -> GSH + H+ + D-Lactate  (cytosol)

9. NTP:pyruvate O2-phosphotransferase, EC 2.7.1.40
   Phosphoenolpyruvate + NDP -> Pyruvate + NTP  (cytosol)